Phenylalanine, tyrosine and tryptophan biosynthesis in Shewanella pealeana ATCC 700345
Subsystem of KBase model GCF_000018285.1, a genome-scale metabolic model of Shewanella pealeana ATCC 700345. It holds 19 reactions and 18 genes.
The model file names no subsystems; reactions are grouped by the subsystem or pathway that their identifiers have in BiGG, VMH, KEGG or MetaCyc, so a group may be only a fragment of its pathway.

reaction | equation | compartment | EC | gene rule | PMID
ATP:shikimate 3-phosphotransferase | ATP + Shikimate <=> ADP + H+ + 3-phosphoshikimate | cytosol | 2.7.1.71 | SPEA_RS01315 | -
Phosphoenolpyruvate:3-phosphoshikimate 5-O-(1-carboxyvinyl)-transferase | Phosphoenolpyruvate + 3-phosphoshikimate <=> Phosphate + 5-O--1-Carboxyvinyl-3-phosphoshikimate | cytosol | 2.5.1.19 | SPEA_RS10850 | -
5-O-(1-Carboxyvinyl)-3-phosphoshikimate phosphate-lyase (chorismate-forming) | 5-O--1-Carboxyvinyl-3-phosphoshikimate => Phosphate + Chorismate | cytosol | 4.2.3.5 | SPEA_RS13730 | -
Chorismate pyruvate-lyase (amino-accepting) | L-Glutamine + Chorismate => Pyruvate + L-Glutamate + H+ + Anthranilate | cytosol | 4.1.3.27 | SPEA_RS08365 and SPEA_RS08370 | -
N-(5-Phospho-D-ribosyl)anthranilate:pyrophosphate phosphoribosyl-transferase | Anthranilate + PRPP => PPi + H+ + N-5-phosphoribosyl-anthranilate | cytosol | 2.4.2.18 | SPEA_RS08360 | -
N-(5-Phospho-beta-D-ribosyl)anthranilate ketol-isomerase | N-5-phosphoribosyl-anthranilate <=> 1-(2-carboxyphenylamino)-1-deoxyribulose 5-phosphate | cytosol | 5.3.1.24 | SPEA_RS08355 | -
1-(2-Carboxyphenylamino)-1-deoxy-D-ribulose-5-phosphate carboxy-lyase(cyclizing) | H+ + 1-(2-carboxyphenylamino)-1-deoxyribulose 5-phosphate => H2O + CO2 + Indoleglycerol phosphate | cytosol | 4.1.1.48 | SPEA_RS08355 | -
(1S,2R)-1-C-(indol-3-yl)glycerol 3-phosphate D-glyceraldehyde-3-phosphate-lyase | Indoleglycerol phosphate <=> Glyceraldehyde3-phosphate + indol | cytosol | 4.1.2.8, 4.2.1.20 | SPEA_RS08350 and SPEA_RS08345 | -
L-serine hydro-lyase (adding indole; L-tryptophan-forming) | L-Serine + indol => H2O + L-Tryptophan | cytosol | 4.2.1.122, 4.2.1.20 | SPEA_RS08350 and SPEA_RS08345 | -
chorismate pyruvate-lyase (amino-accepting; anthranilate-forming) | NH3 + Chorismate => H2O + Pyruvate + H+ + Anthranilate | cytosol | 4.1.3.27 | SPEA_RS08365 and SPEA_RS08370 | -
Chorismate pyruvatemutase | Chorismate => Prephenate | cytosol | 5.4.99.5 | - | -
Prephenate:NAD+ oxidoreductase(decarboxylating) | NAD + Prephenate => NADH + CO2 + p-hydroxyphenylpyruvate | cytosol | 1.3.1.12 | SPEA_RS05495 | -
Prephenate:NADP+ oxidoreductase(decarboxylating) | NADP + Prephenate => NADPH + CO2 + p-hydroxyphenylpyruvate | cytosol | 1.3.1.13 | SPEA_RS05495 | -
prephenate hydro-lyase (decarboxylating; phenylpyruvate-forming) | H+ + Prephenate => H2O + CO2 + Phenylpyruvate | cytosol | 4.2.1.51, 4.2.1.91 | SPEA_RS05520 | -
L-arogenate:2-oxoglutarate aminotransferase | Oxaloacetate + Pretyrosine <=> L-Aspartate + Prephenate | cytosol | 2.6.1.57, 2.6.1.78 | SPEA_RS11685 | -
Shikimate:NADP+ 3-oxidoreductase | NADP + Shikimate <=> NADPH + H+ + 3-Dehydroshikimate | cytosol | 1.1.1.25, 1.1.1.282 | SPEA_RS00215 | -
Phosphoenolpyruvate:D-erythrose-4-phosphate C-(1-carboxyvinyl)transferase (phosphate hydrolysing, 2-carboxy-2-oxoethyl-forming) | H2O + Phosphoenolpyruvate + D-Erythrose4-phosphate => Phosphate + DAHP | cytosol | 2.5.1.54, 4.1.2.15 | SPEA_RS04395 and SPEA_RS13485 and SPEA_RS05490 and SPEA_RS05520 | -
2-Dehydro-3-deoxy-D-arabino-heptonate 7-phosphate phosphate-lyase (cyclyzing) | DAHP => Phosphate + 5-Dehydroquinate | cytosol | 4.2.3.4 | SPEA_RS01320 | -
3-Dehydroquinate hydro-lyase | 5-Dehydroquinate => H2O + 3-Dehydroshikimate | cytosol | 4.2.1.10 | SPEA_RS02865 | -